SRR9220361.asm1 (Gibbons-Lab/2021_microbiome_course_data): Iron uptake and metabolism
Organism: an organism or community that the file does not name
8 reactions and 4 genes.
The model file names no subsystems; reactions are grouped by the subsystem or pathway that their identifiers have in BiGG, VMH, KEGG or MetaCyc, so a group may be only a fragment of its pathway.

1. Carboxymycobactin secretion  to periplasm
   Carboxymycobactin T (R=8 carbon, final carbon is carboxyl group) [cytosol] + H+ [periplasm] -> Carboxymycobactin T (R=8 carbon, final carbon is carboxyl group) [periplasm] + H+ [cytosol]

2. Carboxymycobactin secretion  to extracellular
   Carboxymycobactin T (R=8 carbon, final carbon is carboxyl group) [periplasm] + H+ [periplasm] -> Carboxymycobactin T (R=8 carbon, final carbon is carboxyl group) [extracellular space] + H+ [cytosol]

3. Iron transport from ferric dicitrate via ABC system  periplasm
   ATP [cytosol] + Fe(III)dicitrate [periplasm] + H2O [cytosol] -> ADP [cytosol] + Fe(III)dicitrate [cytosol] + H+ [cytosol] + Phosphate [cytosol]
   Genes: k141_194_65 or k141_196_54 or (k141_196_52 and k141_196_54)

4. Ferric dicitrate chelation
   2 Citrate + Iron (Fe3+) <-> Fe(III)dicitrate  (cytosol)
   Genes: none (spontaneous)

5. Ferrypioverdine  Pputida specific  Ton dependent transport
   Ferrypyoverdine P putida KT2440 specific [extracellular space] + H+ [periplasm] -> Ferrypyoverdine P putida KT2440 specific [periplasm] + H+ [cytosol]

6. Ferrypyoverdine  dissociation reduction  Pputida specific
   2 Ferrypyoverdine P putida KT2440 specific + Reduced pyrroloquinoline-quinone <-> 2 Fe2+ + 2 H+ + Pyrroloquinoline-quinone + 2 Pyoverdine P putida specific  (periplasm)

7. Pyoverdine export system
   ATP [cytosol] + H2O [cytosol] + Pyoverdine P putida specific [periplasm] -> ADP [cytosol] + H+ [cytosol] + Phosphate [cytosol] + Pyoverdine P putida specific [extracellular space]
   Genes: k141_25_23

8. Ferripyoverdine complex formation  P putida KT2440 specific
   Iron (Fe3+) + Pyoverdine P putida specific <-> Ferrypyoverdine P putida KT2440 specific  (extracellular space)
   Genes: none (spontaneous)